Genome-scale model of Yarrowia lipolytica W29 (yhong075-sketch/iyali26_gem): Inositol phosphate metabolism
Organism: Yarrowia lipolytica
67 reactions and 32 genes.

- H2O + 4-diphospho-1D-myo-inositol pentakisphosphate <=> phosphate + myo-inositol hexakisphosphate in the cytoplasm. 4PP-IP5 depyrophosphorylation to IP6 (EC 3.6.1.52, 2.7.4.24), encoded by YALI1_B17927g [YALI1B17927g] or COBRAProtein53 [YALI1A04817g].
- myo-inositol hexakisphosphate + ATP => 13 H+_p+1 + ADP + 5-diphospho-1D-myo-inositol pentakisphosphate in the cytoplasm. 5-diphosphoinositol-1,2,3,4,6-pentakisphosphate synthase (EC 2.7.4.21, 2.7.-.-), encoded by YALI1_F18897g [YALI1F18897g].
- H2O + 5-diphospho-1D-myo-inositol pentakisphosphate + 13 H+_p+1 => phosphate + myo-inositol hexakisphosphate in the cytoplasm. 5-diphosphoinositol-1,2,3,4,6-pentakisphosphate diphosphohydrolase (EC 3.6.1.52), encoded by COBRAProtein53 [YALI1A04817g].
- H2O + 6-diphospho-1D-myo-inositol pentakisphosphate <=> phosphate + myo-inositol hexakisphosphate in the cytoplasm. 6PP-IP5 depyrophosphorylation to IP6 (EC 3.6.1.52, 2.7.4.24), encoded by YALI1_B17927g [YALI1B17927g] or COBRAProtein53 [YALI1A04817g].
- 13 H+_p+1 + phosphate + 5-diphospho-1D-myo-inositol pentakisphosphate <=> H2O + 4,5-bis(diphospho)-1D-myo-inositol tetrakisphosphate in the cytoplasm. 5PP-IP5 pyrophosphorylation to 4,5-PP2-IP4 (EC 2.7.4.24), encoded by YALI1_B17927g [YALI1B17927g].
- 13 H+_p+1 + phosphate + 5-diphospho-1D-myo-inositol pentakisphosphate <=> H2O + 5,6-bis(diphospho)-1D-myo-inositol tetrakisphosphate in the cytoplasm. 5PP-IP5 pyrophosphorylation to 5,6-PP2-IP4 (EC 2.7.4.24), encoded by YALI1_B17927g [YALI1B17927g].
- 3 H2O + 5,6-bis(diphospho)-1D-myo-inositol tetrakisphosphate => 6 H+_p+1 + 3 phosphate + myo-inositol 1,3,4,5,6-pentakisphosphate in the cytoplasm. diphosphoinositol-1,3,4,6-tetrakisphosphate diphosphohydrolase, encoded by COBRAProtein53 [YALI1A04817g].
- 5 H+_p+1 + 2 phosphate + ATP + myo-inositol 1,3,4,5,6-pentakisphosphate => 2 H2O + ADP + 5,6-bis(diphospho)-1D-myo-inositol tetrakisphosphate in the cytoplasm. diphosphoinositol-1,3,4,6-tetrakisphosphate synthase (EC 2.7.1.158, 2.7.-.-), encoded by YALI1_F18897g [YALI1F18897g].
- H2O + 1D-myo-inositol 1-phosphate + 2 H+_p+1 => phosphate + myo-inositol in the cytoplasm. myo-inositol 1-phosphatase (EC 3.1.3.25), encoded by YALI1_D05440g [YALI1D05440g].
- 4-diphospho-1D-myo-inositol pentakisphosphate + ATP => 4,5-bis(diphospho)-1D-myo-inositol tetrakisphosphate + ADP in the cytoplasm. 4PP-IP5 pyrophosphorylation to 4,5-PP2-IP4 (EC 2.7.-.-), encoded by YALI1_F18897g [YALI1F18897g].
- ATP + 6-diphospho-1D-myo-inositol pentakisphosphate => ADP + 5,6-bis(diphospho)-1D-myo-inositol tetrakisphosphate in the cytoplasm. 6PP-IP5 pyrophosphorylation to 5,6-PP2-IP4 (EC 2.7.-.-), encoded by YALI1_F18897g [YALI1F18897g].
- D-glucose 6-phosphate => 1D-myo-inositol 1-phosphate + 2 H+_p+1 in the cytoplasm. myo-inositol-1-phosphate synthase (EC 5.5.1.4), encoded by YALI1_B05798g [YALI1B05798g].
- ATP + 1-phosphatidyl-1D-myo-inositol => 1-phosphatidyl-1D-myo-inositol 3-phosphate + ADP + H+_p+1 in the vacuolar membrane. phosphatidylinositol 3-kinase (EC 2.7.1.137), encoded by YALI1_F13097g [YALI1F13097g] or COBRAProtein584 [YALI1E40076g].
- 1-phosphatidyl-1D-myo-inositol 3-phosphate + ATP => 1-phosphatidyl-1D-myo-inositol 3,5-bisphosphate + ADP + H+_p+1 in the vacuolar membrane. 1-phosphatidylinositol-3-phosphate 5-kinase (EC 2.7.1.150), encoded by YALI1_E34425g [YALI1E34425g].
- 1-phosphatidyl-1D-myo-inositol 3,5-bisphosphate + H2O => 1-phosphatidyl-1D-myo-inositol 3-phosphate + phosphate in the vacuolar membrane. PI 3,5-P2 phosphatase, encoded by YALI1_E39248g [YALI1E39248g] and YALI1_B29562g [YALI1B29562g].
- ATP + 1-phosphatidyl-1D-myo-inositol => ADP + H+_p+1 + 1-phosphatidyl-1D-myo-inositol 4-phosphate in the vacuolar membrane. phosphatidylinositol 4-kinase (EC 2.7.1.67), encoded by COBRAProtein899 [YALI1A02974g].
- H2O + 1-phosphatidyl-1D-myo-inositol 4,5-bisphosphate => H+_p+1 + diglyceride + 1D-myo-inositol 1,4,5-trisphosphate in the cytoplasm. PI 4,5-P2 phospholipase C (EC 3.1.4.11), encoded by YALI1_C05570g [YALI1C05570g].
- H2O + 1-phosphatidyl-1D-myo-inositol 3-phosphate => phosphate + 1-phosphatidyl-1D-myo-inositol in the endosomal membrane. PI 3-P phosphatase, encoded by YALI1_D07665g [YALI1D07665g].
- H2O + 1-phosphatidyl-1D-myo-inositol 3-phosphate => phosphate + 1-phosphatidyl-1D-myo-inositol in the Golgi membrane. PI 3-P phosphatase, encoded by YALI1_D07665g [YALI1D07665g].
- mannosylinositol phosphorylceramide A (C24) [Golgi apparatus] + 1-phosphatidyl-1D-myo-inositol [Golgi membrane] => inositol phosphomannosylinositol phosphoceramide A (C24) [Golgi apparatus] + diglyceride [Golgi membrane]. inositolphosphotransferase (EC 4.6.1.13), encoded by YALI1_E19647g [YALI1E19647g]. Closed in the default model.
- mannosylinositol phosphorylceramide A (C26) [Golgi apparatus] + 1-phosphatidyl-1D-myo-inositol [Golgi membrane] => inositol phosphomannosylinositol phosphoceramide A (C26) [Golgi apparatus] + diglyceride [Golgi membrane]. inositolphosphotransferase (EC 4.6.1.13), encoded by YALI1_E19647g [YALI1E19647g]. Closed in the default model.
- mannosylinositol phosphorylceramide B' (C24) [Golgi apparatus] + 1-phosphatidyl-1D-myo-inositol [Golgi membrane] => inositol phosphomannosylinositol phosphoceramide B' (C24) [Golgi apparatus] + diglyceride [Golgi membrane]. inositolphosphotransferase (EC 4.6.1.13), encoded by YALI1_E19647g [YALI1E19647g]. Closed in the default model.
- mannosylinositol phosphorylceramide B' (C24) + 1D-myo-inositol 1-phosphate + 2 H+_p+1 <=> inositol phosphomannosylinositol phosphoceramide B' (C24) + H2O in the Golgi apparatus. Reaction, encoded by COBRAProtein990 [YALIUNK3].
- mannosylinositol phosphorylceramide B' (C26) [Golgi apparatus] + 1-phosphatidyl-1D-myo-inositol [Golgi membrane] => inositol phosphomannosylinositol phosphoceramide B' (C26) [Golgi apparatus] + diglyceride [Golgi membrane]. inositolphosphotransferase (EC 4.6.1.13), encoded by YALI1_E19647g [YALI1E19647g]. Closed in the default model.
- mannosylinositol phosphorylceramide B (C24) [Golgi apparatus] + 1-phosphatidyl-1D-myo-inositol [Golgi membrane] => inositol phosphomannosylinositol phosphoceramide B (C24) [Golgi apparatus] + diglyceride [Golgi membrane]. inositolphosphotransferase (EC 4.6.1.13), encoded by YALI1_E19647g [YALI1E19647g]. Closed in the default model.
- mannosylinositol phosphorylceramide B (C26) [Golgi apparatus] + 1-phosphatidyl-1D-myo-inositol [Golgi membrane] => inositol phosphomannosylinositol phosphoceramide B (C26) [Golgi apparatus] + diglyceride [Golgi membrane]. inositolphosphotransferase (EC 4.6.1.13), encoded by YALI1_E19647g [YALI1E19647g]. Closed in the default model.
- mannosylinositol phosphorylceramide C (C24) [Golgi apparatus] + 1-phosphatidyl-1D-myo-inositol [Golgi membrane] => inositol phosphomannosylinositol phosphoceramide C (C24) [Golgi apparatus] + diglyceride [Golgi membrane]. inositolphosphotransferase (EC 4.6.1.13), encoded by YALI1_E19647g [YALI1E19647g]. Closed in the default model.
- mannosylinositol phosphorylceramide C (C26) [Golgi apparatus] + 1-phosphatidyl-1D-myo-inositol [Golgi membrane] => inositol phosphomannosylinositol phosphoceramide C (C26) [Golgi apparatus] + diglyceride [Golgi membrane]. inositolphosphotransferase (EC 4.6.1.13), encoded by YALI1_E19647g [YALI1E19647g]. Closed in the default model.
- mannosylinositol phosphorylceramide D (C24) [Golgi apparatus] + 1-phosphatidyl-1D-myo-inositol [Golgi membrane] => inositol phosphomannosylinositol phosphoceramide D (C24) [Golgi apparatus] + diglyceride [Golgi membrane]. inositolphosphotransferase (EC 4.6.1.13), encoded by YALI1_E19647g [YALI1E19647g]. Closed in the default model.
- mannosylinositol phosphorylceramide D (C26) [Golgi apparatus] + 1-phosphatidyl-1D-myo-inositol [Golgi membrane] => inositol phosphomannosylinositol phosphoceramide D (C26) [Golgi apparatus] + diglyceride [Golgi membrane]. inositolphosphotransferase (EC 4.6.1.13), encoded by YALI1_E19647g [YALI1E19647g]. Closed in the default model.
- ceramide-2'-(C24) [Golgi apparatus] + 1-phosphatidyl-1D-myo-inositol [Golgi membrane] => diglyceride [Golgi membrane] + inositol-P-ceramide B'-(C24) [Golgi apparatus]. IPC synthase (EC 4.6.1.13), encoded by YALI1_E19647g [YALI1E19647g]. Closed in the default model.
- ceramide-2'-(C26) [Golgi apparatus] + 1-phosphatidyl-1D-myo-inositol [Golgi membrane] => diglyceride [Golgi membrane] + inositol-P-ceramide B'-(C26) [Golgi apparatus]. IPC synthase (EC 4.6.1.13), encoded by YALI1_E19647g [YALI1E19647g]. Closed in the default model.
- ceramide-3-(C24) [Golgi apparatus] + 1-phosphatidyl-1D-myo-inositol [Golgi membrane] => diglyceride [Golgi membrane] + inositol-P-ceramide C-(C24) [Golgi apparatus]. IPC synthase (EC 4.6.1.13), encoded by YALI1_E19647g [YALI1E19647g]. Closed in the default model.
- ceramide-3-(C26) [Golgi apparatus] + 1-phosphatidyl-1D-myo-inositol [Golgi membrane] => diglyceride [Golgi membrane] + inositol-P-ceramide C-(C26) [Golgi apparatus]. IPC synthase (EC 4.6.1.13), encoded by YALI1_E19647g [YALI1E19647g]. Closed in the default model.
- ceramide-1-(C24) [Golgi apparatus] + 1-phosphatidyl-1D-myo-inositol [Golgi membrane] => diglyceride [Golgi membrane] + inositol-P-ceramide A-(C24) [Golgi apparatus]. IPC synthase (EC 4.6.1.13), encoded by YALI1_E19647g [YALI1E19647g]. Closed in the default model.
- ceramide-1-(C26) [Golgi apparatus] + 1-phosphatidyl-1D-myo-inositol [Golgi membrane] => diglyceride [Golgi membrane] + inositol-P-ceramide A-(C26) [Golgi apparatus]. IPC synthase (EC 4.6.1.13), encoded by YALI1_E19647g [YALI1E19647g]. Closed in the default model.
- ceramide-2-(C24) [Golgi apparatus] + 1-phosphatidyl-1D-myo-inositol [Golgi membrane] => diglyceride [Golgi membrane] + inositol-P-ceramide B-(C24) [Golgi apparatus]. IPC synthase (EC 4.6.1.13), encoded by YALI1_E19647g [YALI1E19647g]. Closed in the default model.
- ceramide-2-(C26) [Golgi apparatus] + 1-phosphatidyl-1D-myo-inositol [Golgi membrane] => diglyceride [Golgi membrane] + inositol-P-ceramide B-(C26) [Golgi apparatus]. IPC synthase (EC 4.6.1.13), encoded by YALI1_E19647g [YALI1E19647g]. Closed in the default model.
- ceramide-4-(C24) [Golgi apparatus] + 1-phosphatidyl-1D-myo-inositol [Golgi membrane] => diglyceride [Golgi membrane] + inositol-P-ceramide D-(C24) [Golgi apparatus]. IPC synthase (EC 4.6.1.13), encoded by YALI1_E19647g [YALI1E19647g]. Closed in the default model.
- ceramide-4-(C26) [Golgi apparatus] + 1-phosphatidyl-1D-myo-inositol [Golgi membrane] => diglyceride [Golgi membrane] + inositol-P-ceramide D-(C26) [Golgi apparatus]. IPC synthase (EC 4.6.1.13), encoded by YALI1_E19647g [YALI1E19647g]. Closed in the default model.
- ATP + 1-phosphatidyl-1D-myo-inositol => H+_p+1 + ADP + 1-phosphatidyl-1D-myo-inositol 4-phosphate in the Golgi membrane. phosphatidylinositol 4-kinase (EC 2.7.1.67), encoded by YALI1_B03719g [YALI1B03719g] or YALI1_E18242g [YALI1E18242g].
- H2O + 1-phosphatidyl-1D-myo-inositol 4-phosphate => phosphate + 1-phosphatidyl-1D-myo-inositol in the Golgi membrane. PI 4-P phosphatase, encoded by YALI1_D07665g [YALI1D07665g].
- H2O + 1-phosphatidyl-1D-myo-inositol 3,5-bisphosphate => phosphate + 1-phosphatidyl-1D-myo-inositol 3-phosphate in the cytoplasm. PI 3,5-P2 phosphatase (EC 3.1.3.36), encoded by YALI1_D08205g [YALI1D08205g].
- H2O + 1-phosphatidyl-1D-myo-inositol 3-phosphate => phosphate + 1-phosphatidyl-1D-myo-inositol in the cytoplasm. PI 3-P phosphatase (EC 3.1.3.36), encoded by YALI1_D08205g [YALI1D08205g] or COBRAProtein918 [YALI1E28097g].
- 100 H2O + 1-phosphatidyl-1D-myo-inositol => 100 H+_p+1 + 100 1D-myo-inositol 1-phosphate + 1,2-Diacyl-sn-glycerol in the cytoplasm. 1-Phosphatidyl-D-myo-inositol inositolphosphohydrolase (EC 4.6.1.13, 3.1.4.11, 3.1.4.3), encoded by YALI1_D13510g [YALI1D13510g].
- H2O + 1-phosphatidyl-1D-myo-inositol 4,5-bisphosphate => phosphate + 1-phosphatidyl-1D-myo-inositol 4-phosphate in the cytoplasm. PI 4,5-P2 phosphatase (EC 3.1.3.36), encoded by YALI1_D08205g [YALI1D08205g].
- H2O + 1-phosphatidyl-1D-myo-inositol 4-phosphate => phosphate + 1-phosphatidyl-1D-myo-inositol in the cytoplasm. PI 4-P phosphatase (EC 3.1.3.36), encoded by YALI1_D08205g [YALI1D08205g].
- H2O + 1-phosphatidyl-1D-myo-inositol 4,5-bisphosphate => phosphate + 1-phosphatidyl-1D-myo-inositol 4-phosphate in the endosomal membrane. PI 4,5-P2 phosphatase, encoded by YALI1_F16045g [YALI1F16045g].
- H2O + 1-phosphatidyl-1D-myo-inositol 4-phosphate => phosphate + 1-phosphatidyl-1D-myo-inositol in the endosomal membrane. PI 4-P phosphatase, encoded by YALI1_D07665g [YALI1D07665g].
- ATP + 1-phosphatidyl-1D-myo-inositol => H+_p+1 + ADP + 1-phosphatidyl-1D-myo-inositol 4-phosphate in the nucleus. phosphatidylinositol 4-kinase (EC 2.7.1.67), encoded by YALI1_B03719g [YALI1B03719g].
- ATP + 1-phosphatidyl-1D-myo-inositol 4-phosphate => H+_p+1 + ADP + 1-phosphatidyl-1D-myo-inositol 4,5-bisphosphate in the nucleus. phosphatidylinositol-4-phosphate 5-kinase (EC 2.7.1.68), encoded by YALI1_F30903g [YALI1F30903g].
- H2O + 1-phosphatidyl-1D-myo-inositol 4,5-bisphosphate => H+_p+1 + 1D-myo-inositol 1,4,5-trisphosphate + diglyceride in the nucleus. PI 4,5-P2 phospholipase C (EC 3.1.4.11), encoded by YALI1_C05570g [YALI1C05570g].
- ATP + H+_p+1 + myo-inositol 1,3,4,5,6-pentakisphosphate => ADP + myo-inositol hexakisphosphate in the nucleus. inositol-1,3,4,5,6-pentakisphosphate 2-kinase (EC 2.7.1.158), encoded by COBRAProtein446 [YALI1E08530g].
- ATP + H+_p+1 + 1D-myo-inositol 1,3,4,5-tetrakisphosphate => myo-inositol 1,3,4,5,6-pentakisphosphate + ADP in the nucleus. inositol-1,3,4,5-triphosphate 6-kinase, nucleus (EC 2.7.-.-), encoded by YALI1_B14978g [YALI1B14978g].
- ATP + H+_p+1 + 1D-myo-inositol 1,4,5,6-tetrakisphosphate => myo-inositol 1,3,4,5,6-pentakisphosphate + ADP in the nucleus. inositol-1,4,5,6- tetrakisphosphate 3-kinase, nucleus (EC 2.7.1.151, 2.7.-.-), encoded by YALI1_B14978g [YALI1B14978g].
- ATP + 1D-myo-inositol 1,4,5-trisphosphate => 8 H+_p+1 + ADP + 1D-myo-inositol 1,4,5,6-tetrakisphosphate in the nucleus. inositol-1,4,5-triphosphate 6-kinase, nucleus (EC 2.7.1.151, 2.7.-.-), encoded by YALI1_B14978g [YALI1B14978g].
- ATP + 1D-myo-inositol 1,4,5-trisphosphate => 8 H+_p+1 + ADP + 1D-myo-inositol 1,3,4,5-tetrakisphosphate in the nucleus. inositol-1,4,5-trisphosphate 3-kinase, nucleus (EC 2.7.1.127, 2.7.-.-), encoded by YALI1_B14978g [YALI1B14978g].
- sn-glycero-3-phosphocholine + fatty acid => 1-acylglycerophosphocholine in the extracellular. Reaction (EC 3.1.1.5), encoded by YALI1_F25649g [YALI1F25649g] or YALI1_F18979g [YALI1F18979g] or YALI1_E19263g [YALI1E19263g] or YALI1_D10495g [YALI1D10495g] or COBRAProtein910 [YALI1B02733g].
- GDP-alpha-D-mannose + inositol-P-ceramide B' (C24) <=> mannosylinositol phosphorylceramide B' (C24) in the Golgi apparatus. Reaction, encoded by COBRAProtein989 [YALIUNK4].
- 1-phosphatidyl-1D-myo-inositol 3-phosphate + ATP => 1-phosphatidyl-1D-myo-inositol 3,5-bisphosphate + ADP + H+_p+1 in the endosome. 1-phosphatidylinositol-3-phosphate 5-kinase (EC 2.7.1.150, 2.7.1.68), encoded by YALI1_F30903g [YALI1F30903g].
- 1-phosphatidyl-1D-myo-inositol 3,5-bisphosphate + H2O => 1-phosphatidyl-1D-myo-inositol 3-phosphate + phosphate in the endosome. PI 3,5-P2 phosphatase (EC 3.1.3.36), encoded by YALI1_D08205g [YALI1D08205g].
- 1-phosphatidyl-1D-myo-inositol 3-phosphate + H2O => phosphate + 1-phosphatidyl-1D-myo-inositol in the endosome. PI 3-P phosphatase (EC 3.1.3.36), encoded by YALI1_D08205g [YALI1D08205g].
- ATP + 1-phosphatidyl-1D-myo-inositol => ADP + H+_p+1 + 1-phosphatidyl-1D-myo-inositol 4-phosphate in the endosome. phosphatidylinositol 4-kinase (EC 2.7.1.67), encoded by YALI1_E33150g [YALI1E33150g] or COBRAProtein899 [YALI1A02974g].
- ATP + 1-phosphatidyl-1D-myo-inositol 4-phosphate => ADP + H+_p+1 + 1-phosphatidyl-1D-myo-inositol 4,5-bisphosphate in the endosome. phosphatidylinositol-4-phosphate 5-kinase (EC 2.7.1.68), encoded by YALI1_F30903g [YALI1F30903g].
- H2O + 1-phosphatidyl-1D-myo-inositol 4,5-bisphosphate => phosphate + 1-phosphatidyl-1D-myo-inositol 4-phosphate in the endosome. PI 4,5-P2 phosphatase (EC 3.1.3.36), encoded by YALI1_D08205g [YALI1D08205g].
- H2O + 1-phosphatidyl-1D-myo-inositol 4-phosphate => phosphate + 1-phosphatidyl-1D-myo-inositol in the endosome. PI 4-P phosphatase (EC 3.1.3.36), encoded by YALI1_D08205g [YALI1D08205g].
- H2O + 1-phosphatidyl-1D-myo-inositol => H+_p+1 + fatty acid + 1-acylglycerophosphoinositol in the endosome. PI phospholipase B (EC 3.1.1.5), encoded by YALI1_E19263g [YALI1E19263g] or YALI1_D10495g [YALI1D10495g] or COBRAProtein910 [YALI1B02733g] or COBRAProtein913 [YALI1E26513g].